Pathway: Ascorbate and aldarate metabolism - Rhizobium sp. Y9
KEGG pathway rhiy00053
Organism: Rhizobium sp. Y9 (Prokaryotes > Bacteria > Alphaproteobacteria > Rhizobium)
The steps and any description are KEGG's general ones. This genome's genes are matched to them by orthology.
Only part of this genome's gene assignments is listed here.
Class: Metabolism > Carbohydrate metabolism

[UDP-GlcA/GalA biosynthesis, UDP-Glc => UDP-GlcA => UDP-GalA (module M00999, complete in this genome)]
Step 1: UDP-glucose => UDP-glucuronate. UDP-glucose + H2O + 2 NAD+ <=> UDP-glucuronate + 2 NADH + 2 H+ (R00286, EC 1.1.1.22). Catalysed by UDPglucose 6-dehydrogenase: BLX90_19430.
Step 2: UDP-glucuronate <=> UDP-D-galacturonate (R01385, EC 5.1.3.6). Catalysed by UDP-glucuronate 4-epimerase: BLX90_19425.

[Further reactions]
* L-Gulonate <=> L-Gulono-1,4-lactone. L-Gulono-1,4-lactone + H2O <=> L-Gulonate (R02933, EC 3.1.1.17). Catalysed by gluconolactonase: BLX90_13495, BLX90_18855.
* L-Galactose => L-Galactono-1,4-lactone. L-Galactose + NAD+ <=> L-Galactono-1,4-lactone + NADH + H+ (R07675, EC 1.1.1.122). Catalysed by D-threo-aldose 1-dehydrogenase: BLX90_11545.
* D-Glucuronolactone <=> D-Glucarate. D-Glucuronolactone + NAD+ + 2 H2O <=> D-Glucarate + NADH + H+ (R02957, EC 1.2.1.3). Catalysed by aldehyde dehydrogenase (NAD+): BLX90_20100, BLX90_22385.
* D-Glucarate <=> 5-Dehydro-4-deoxy-D-glucarate. D-Glucarate <=> 5-Dehydro-4-deoxy-D-glucarate + H2O (R02752, EC 4.2.1.40). Catalysed by glucarate dehydratase: BLX90_17780.
* 5-Dehydro-4-deoxy-D-glucarate <=> 2,5-Dioxopentanoate. 5-Dehydro-4-deoxy-D-glucarate <=> 2,5-Dioxopentanoate + H2O + CO2 (R02279, EC 4.2.1.41). Catalysed by 5-dehydro-4-deoxyglucarate dehydratase: BLX90_13965.
* 2,5-Dioxopentanoate <=> 2-Oxoglutarate. 2,5-Dioxopentanoate + NADP+ + H2O <=> 2-Oxoglutarate + NADPH + H+ (R00264, EC 1.2.1.26, 1.2.1.3). Catalysed by aldehyde dehydrogenase (NAD+): BLX90_20100, BLX90_22385; 2,5-dioxopentanoate dehydrogenase: BLX90_20950.
* D-Glucarate <=> 2-Dehydro-3-deoxy-D-glucarate. D-Glucarate <=> 2-Dehydro-3-deoxy-D-glucarate + H2O (R08056, EC 4.2.1.40). Catalysed by glucarate dehydratase: BLX90_17780.
* D-Galacturonate => D-Galactaro-1,5-lactone. D-Galacturonate + NAD+ <=> D-Galactaro-1,5-lactone + NADH + H+ (R10841, EC 1.1.1.203). Catalysed by uronate dehydrogenase: BLX90_13980, BLX90_20230.
* D-Galactaro-1,5-lactone <=> D-Galactaro-1,4-lactone (R10846, EC 5.4.1.4). Catalysed by D-galactarolactone isomerase: BLX90_13955.
* D-Galactaro-1,4-lactone <=> 5-Dehydro-4-deoxy-D-glucarate (R10847, EC 5.5.1.27). Catalysed by D-galactarolactone cycloisomerase: BLX90_13960.
* D-Galactarate <=> 5-Dehydro-4-deoxy-D-glucarate. D-Galactarate <=> 5-Dehydro-4-deoxy-D-glucarate + H2O (R05608, EC 4.2.1.42). Catalysed by L-talarate/galactarate dehydratase: BLX90_23180.
* 3-Dehydro-L-gulonate => 3-Dehydro-L-gulonate 6-phosphate. 3-Dehydro-L-gulonate + ATP <=> 3-Dehydro-L-gulonate 6-phosphate + ADP (R07127, EC 2.7.1.53). Catalysed by L-xylulokinase: BLX90_18230.

[Modules complete in this genome]
* UDP-GlcA/GalA biosynthesis, UDP-Glc => UDP-GlcA => UDP-GalA (M00999)
